AGORA2 Salmonella enterica subsp enterica serovar Newport str Shandong 3: Glutamate metabolism
Organism: Salmonella enterica subsp enterica serovar Newport str Shandong 3
13 reactions and 19 genes.

- D-Glutamate <-> 5-Oxo-D-proline + H2O in the cytosol. D-Glutamate hydro-lyase (cyclizing), encoded by G207_RS44630.
- D-Glutamate <-> L-glutamate in the cytosol. glutamate racemase (EC 5.1.1.3), encoded by 1275977.3.4157.peg.
- 2-Oxoglutarate + L-alanine <-> L-glutamate + Pyruvate in the cytosol. L-Alanine Transaminase (EC 2.6.1.2), encoded by 1275977.3.2991.peg.
- ATP + L-glutamate + H+ <-> ADP + L-Glutamyl 1-phosphate in the cytosol. ATP:L-glutamate 1-phosphotransferase, encoded by G207_RS32390 or WP_000111274.1.
- ATP + L-glutamate + Ammonium -> ADP + L-glutamine + H+ + phosphate in the cytosol. Glutamine Synthetase (EC 6.3.1.2), encoded by 1275977.3.4028_18.peg.
- L-glutamine + H2O -> L-glutamate + Ammonium in the cytosol. glutaminase (EC 1.4.1.13, 1.4.7.1, 3.5.1.2, 3.5.1.38, 4.3.3.6, 6.3.4.2, 6.3.5.2, 6.3.5.4, 6.3.5.5), encoded by 1275977.3.561.peg.
- L-glutamate + H+ -> 4-Aminobutanoate + CO2 in the cytosol. Glutamate Decarboxylase (EC 4.1.1.15), encoded by WP_001278580.1 or WP_000978691.1.
- 4-Aminobutanoate + 2-Oxoglutarate -> L-glutamate + Succinic semialdehyde in the cytosol. 4-aminobutyrate transaminase (EC 2.6.1.19), encoded by G207_RS30975.
- L-glutamate + H2O + NADP+ <-> 2-Oxoglutarate + H+ + NADPH + Ammonium in the cytosol. glutamate dehydrogenase (NADP) (EC 1.4.1.4), encoded by 1275977.3.791_8.peg.
- 2 L-glutamate + NADP+ <-> 2-Oxoglutarate + L-glutamine + H+ + NADPH in the cytosol. L-Glutamate:NADP+ oxidoreductase (transaminating) (EC 1.4.1.13), encoded by (G207_RS33665 or G207_RS38845 or G207_RS44685) and G207_RS33660.
- 2-Oxoglutarate + L-glutamine + H+ + NADH -> 2 L-glutamate + NAD+ in the cytosol. glutamate synthase (NADH2) (EC 1.4.1.13), encoded by 1275977.3.2025_1.peg or 1275977.3.2026_2.peg or 1275977.3.3142_2.peg.
- 1-Pyrroline-5-carboxylate + 2 H2O + NAD+ -> L-glutamate + H+ + NADH in the cytosol. 1-pyrroline-5-carboxylate dehydrogenase (EC 1.5.1.12), encoded by G207_RS28715.
- L-Glutamate 5-semialdehyde + H2O + NAD+ -> L-glutamate + 2 H+ + NADH in the cytosol. 1-pyrroline-5-carboxylate dehydrogenase (EC 1.5.1.12), encoded by G207_RS28715.

Genes: G207_RS30975, 1275977.3.2991.peg, G207_RS32390, WP_000111274.1, 1275977.3.4028_18.peg, WP_001278580.1, WP_000978691.1, 1275977.3.791_8.peg, G207_RS44630, 1275977.3.561.peg, G207_RS33665, G207_RS38845, G207_RS44685, G207_RS33660, 1275977.3.4157.peg, 1275977.3.2025_1.peg, 1275977.3.2026_2.peg, 1275977.3.3142_2.peg, G207_RS28715